Pathway: Fatty acid degradation - Bacillus cereus G9842
KEGG pathway bcg00071
Organism: Bacillus cereus G9842 (Prokaryotes > Bacteria > Bacilli > Bacillus)
The steps and any description are KEGG's general ones. This genome's genes are matched to them by orthology.
Class: Metabolism > Lipid metabolism

beta-Oxidation (module M00087, partly present)
Step 1: Palmitoyl-CoA => trans-Hexadec-2-enoyl-CoA. Reaction R01279. No gene is listed for this step.
Step 2: trans-Hexadec-2-enoyl-CoA <=> (S)-3-Hydroxyhexadecanoyl-CoA. (S)-3-Hydroxyhexadecanoyl-CoA <=> trans-Hexadec-2-enoyl-CoA + H2O (R04738, EC 4.2.1.17). Catalysed by enoyl-CoA hydratase: BCG9842_B0603.
Step 3: (S)-3-Hydroxyhexadecanoyl-CoA <=> 3-Oxopalmitoyl-CoA. (S)-3-Hydroxyhexadecanoyl-CoA + NAD+ <=> 3-Oxopalmitoyl-CoA + NADH + H+ (R04737, EC 1.1.1.35). Catalysed by 3-hydroxyacyl-CoA dehydrogenase: BCG9842_B0094.
Step 4: 3-Oxopalmitoyl-CoA <=> Tetradecanoyl-CoA + Acetyl-CoA. Tetradecanoyl-CoA + Acetyl-CoA <=> CoA + 3-Oxopalmitoyl-CoA (R03991, EC 2.3.1.16). Catalysed by acetyl-CoA acyltransferase: BCG9842_B0095.
Step 5: Tetradecanoyl-CoA => trans-Tetradec-2-enoyl-CoA. Reaction R03990. No gene is listed for this step.
Step 6: trans-Tetradec-2-enoyl-CoA <=> (S)-3-Hydroxytetradecanoyl-CoA. (S)-3-Hydroxytetradecanoyl-CoA <=> trans-Tetradec-2-enoyl-CoA + H2O (R04740, EC 4.2.1.17). Catalysed by enoyl-CoA hydratase: BCG9842_B0603.
Step 7: (S)-3-Hydroxytetradecanoyl-CoA <=> 3-Oxotetradecanoyl-CoA. (S)-3-Hydroxytetradecanoyl-CoA + NAD+ <=> 3-Oxotetradecanoyl-CoA + NADH (R04739, EC 1.1.1.35). Catalysed by 3-hydroxyacyl-CoA dehydrogenase: BCG9842_B0094.
Step 8: 3-Oxotetradecanoyl-CoA <=> Lauroyl-CoA + Acetyl-CoA. Lauroyl-CoA + Acetyl-CoA <=> CoA + 3-Oxotetradecanoyl-CoA (R03858, EC 2.3.1.16). Catalysed by acetyl-CoA acyltransferase: BCG9842_B0095.
Step 9: Lauroyl-CoA => 2-trans-Dodecenoyl-CoA. Reaction R03857. No gene is listed for this step.
Step 10: 2-trans-Dodecenoyl-CoA <=> (S)-3-Hydroxydodecanoyl-CoA. (S)-3-Hydroxydodecanoyl-CoA <=> 2-trans-Dodecenoyl-CoA + H2O (R04170, EC 4.2.1.17). Catalysed by enoyl-CoA hydratase: BCG9842_B0603.
Step 11: (S)-3-Hydroxydodecanoyl-CoA <=> 3-Oxododecanoyl-CoA. (S)-3-Hydroxydodecanoyl-CoA + NAD+ <=> 3-Oxododecanoyl-CoA + NADH + H+ (R04741, EC 1.1.1.35). Catalysed by 3-hydroxyacyl-CoA dehydrogenase: BCG9842_B0094.
Step 12: 3-Oxododecanoyl-CoA <=> Decanoyl-CoA + Acetyl-CoA. Decanoyl-CoA + Acetyl-CoA <=> CoA + 3-Oxododecanoyl-CoA (R04742, EC 2.3.1.16). Catalysed by acetyl-CoA acyltransferase: BCG9842_B0095.
Step 13: Decanoyl-CoA => trans-Dec-2-enoyl-CoA. Reaction R04754. No gene is listed for this step.
Step 14: trans-Dec-2-enoyl-CoA <=> (S)-Hydroxydecanoyl-CoA. (S)-Hydroxydecanoyl-CoA <=> trans-Dec-2-enoyl-CoA + H2O (R04744, EC 4.2.1.17). Catalysed by enoyl-CoA hydratase: BCG9842_B0603.
Step 15: (S)-Hydroxydecanoyl-CoA <=> 3-Oxodecanoyl-CoA. (S)-Hydroxydecanoyl-CoA + NAD+ <=> 3-Oxodecanoyl-CoA + NADH + H+ (R04743, EC 1.1.1.35). Catalysed by 3-hydroxyacyl-CoA dehydrogenase: BCG9842_B0094.
Step 16: 3-Oxodecanoyl-CoA <=> Octanoyl-CoA + Acetyl-CoA. Octanoyl-CoA + Acetyl-CoA <=> CoA + 3-Oxodecanoyl-CoA (R03778, EC 2.3.1.16). Catalysed by acetyl-CoA acyltransferase: BCG9842_B0095.
Step 17: Octanoyl-CoA => trans-Oct-2-enoyl-CoA. Reaction R03777. No gene is listed for this step.
Step 18: trans-Oct-2-enoyl-CoA <=> (S)-3-Hydroxyoctanoyl-CoA. (S)-3-Hydroxyoctanoyl-CoA <=> trans-Oct-2-enoyl-CoA + H2O (R04746, EC 4.2.1.17). Catalysed by enoyl-CoA hydratase: BCG9842_B0603.
Step 19: (S)-3-Hydroxyoctanoyl-CoA <=> 3-Oxooctanoyl-CoA. (S)-3-Hydroxyoctanoyl-CoA + NAD+ <=> 3-Oxooctanoyl-CoA + NADH + H+ (R04745, EC 1.1.1.35). Catalysed by 3-hydroxyacyl-CoA dehydrogenase: BCG9842_B0094.
Step 20: 3-Oxooctanoyl-CoA <=> Hexanoyl-CoA + Acetyl-CoA. Hexanoyl-CoA + Acetyl-CoA <=> CoA + 3-Oxooctanoyl-CoA (R04747, EC 2.3.1.16). Catalysed by acetyl-CoA acyltransferase: BCG9842_B0095.
Step 21: Hexanoyl-CoA => trans-Hex-2-enoyl-CoA. Hexanoyl-CoA + FAD <=> trans-Hex-2-enoyl-CoA + FADH2 (R04751, EC 1.3.8.1). Catalysed by butyryl-CoA dehydrogenase: BCG9842_B5488.
Step 22: trans-Hex-2-enoyl-CoA <=> (S)-Hydroxyhexanoyl-CoA. Reaction R04749. No gene is listed for this step.
Step 23: (S)-Hydroxyhexanoyl-CoA <=> 3-Oxohexanoyl-CoA. (S)-Hydroxyhexanoyl-CoA + NAD+ <=> 3-Oxohexanoyl-CoA + NADH + H+ (R04748, EC 1.1.1.35). Catalysed by 3-hydroxyacyl-CoA dehydrogenase: BCG9842_B0094.
Step 24: 3-Oxohexanoyl-CoA <=> Butanoyl-CoA + Acetyl-CoA. Acetyl-CoA + Butanoyl-CoA <=> CoA + 3-Oxohexanoyl-CoA (R01177, EC 2.3.1.16, 2.3.1.9). Catalysed by acetyl-CoA C-acetyltransferase: BCG9842_B5485, BCG9842_B1582, BCG9842_B1109; acetyl-CoA acyltransferase: BCG9842_B0095.
Step 25: Butanoyl-CoA => Crotonoyl-CoA. Butanoyl-CoA + FAD <=> FADH2 + Crotonoyl-CoA (R01175, EC 1.3.8.1). Catalysed by butyryl-CoA dehydrogenase: BCG9842_B5488.
Step 26: Crotonoyl-CoA <=> (S)-3-Hydroxybutanoyl-CoA. (S)-3-Hydroxybutanoyl-CoA <=> Crotonoyl-CoA + H2O (R03026, EC 4.2.1.17). Catalysed by enoyl-CoA hydratase: BCG9842_B0603.
Step 27: (S)-3-Hydroxybutanoyl-CoA <=> Acetoacetyl-CoA. (S)-3-Hydroxybutanoyl-CoA + NAD+ <=> Acetoacetyl-CoA + NADH + H+ (R01975, EC 1.1.1.35). Catalysed by 3-hydroxyacyl-CoA dehydrogenase: BCG9842_B0094.
Step 28: Acetoacetyl-CoA <=> Acetyl-CoA. 2 Acetyl-CoA <=> CoA + Acetoacetyl-CoA (R00238, EC 2.3.1.16, 2.3.1.9). Catalysed by acetyl-CoA C-acetyltransferase: BCG9842_B5485, BCG9842_B1582, BCG9842_B1109; acetyl-CoA acyltransferase: BCG9842_B0095.

Further reactions
- Hexadecanoic acid <=> Palmitoyl-CoA. ATP + Hexadecanoic acid + CoA <=> AMP + Palmitoyl-CoA + Diphosphate (R01280, EC 6.2.1.3). Catalysed by long-chain-fatty-acid---CoA ligase: fadD (BCG9842_B0601), BCG9842_B4183, BCG9842_B3397.
- Primary alcohol <=> Aldehyde. Primary alcohol + NAD+ <=> Aldehyde + NADH + H+ (R00623, EC 1.1.1.1). Catalysed by alcohol dehydrogenase: BCG9842_B1741, BCG9842_B2765; S-(hydroxymethyl)glutathione dehydrogenase / alcohol dehydrogenase: BCG9842_B2124; acetaldehyde dehydrogenase / alcohol dehydrogenase: BCG9842_B0746; alcohol dehydrogenase, propanol-preferring: BCG9842_B3075.
- Aldehyde <=> Fatty acid. Aldehyde + NAD+ + H2O <=> Fatty acid + NADH + H+ (R00631, EC 1.2.1.3). Catalysed by aldehyde dehydrogenase (NAD+): dhaS (BCG9842_B1655), BCG9842_B4008, BCG9842_B2450.
- Fatty acid => alpha-Hydroxy fatty acid. [Reduced NADPH---hemoprotein reductase] + Fatty acid + Oxygen <=> alpha-Hydroxy fatty acid + [Oxidized NADPH---hemoprotein reductase] + H2O (R04121, EC 1.14.14.1). Catalysed by cytochrome P450 / NADPH-cytochrome P450 reductase: cypD (BCG9842_B2016).

Modules complete in this genome
- beta-Oxidation, acyl-CoA synthesis (M00086)
